De Novo Triacylglycerol Biosynthesis TG(22:0/20:3(8Z,11Z,14Z)/24:0) (PW143825)

Organism: Mus musculus
Category: Metabolic
Propagated by homology from PW037159

Reactions among these elements:
1. Dihydroxyacetone phosphate + NADH => Glycerol 3-phosphate + NAD; catalysed by Glycerol-3-phosphate dehydrogenase [NAD(+)], cytoplasmic (Gpd1)
2. Docosanoyl-CoA + Glycerol 3-phosphate => Coenzyme A + LysoPA(22:0/0:0); catalysed by Glycerol-3-phosphate acyltransferase (Gpam)
3. LysoPA(22:0/0:0) + Dihomo-γ-Linolenoyl-CoA => Coenzyme A + PA(22:0/20:3(8Z,11Z,14Z)); catalysed by 1-Acyl-sn-glycerol-3-phosphate acyltransferase
4. PA(22:0/20:3(8Z,11Z,14Z)) + Water => DG(22:0/20:3(8Z,11Z,14Z)/0:0) + Phosphate; catalysed by Phosphatidate phosphatase
5. DG(22:0/20:3(8Z,11Z,14Z)/0:0) + Tetracosanoyl-CoA   => TG(22:0/20:3(8Z,11Z,14Z)/24:0) + Coenzyme A; catalysed by Diacylglycerol O-acyltransferase

Proteins:
Glycerol-3-phosphate dehydrogenase [NAD(+)], cytoplasmic (Gpd1, P13707); Glycerol-3-phosphate dehydrogenase [NAD(+)], cytoplasmic (Gpd1, Q5DTS5); Glycerol-3-phosphate acyltransferase; 1-acyl-sn-glycerol-3-phosphate acyltransferase

Genes in the diagram:
Gpam, Agpat1, Lpin1, Dgat1

Metabolites:
Coenzyme A; DG(22:0/20:3(8Z,11Z,14Z)/0:0); Dihomo-γ-Linolenoyl-CoA; Dihydroxyacetone phosphate; Docosanoyl-CoA; Glycerol 3-phosphate; Hydrogen Ion; LysoPA(22:0/0:0); NAD; NADH; PA(22:0/20:3(8Z,11Z,14Z)); Phosphate; Tetracosanoyl-CoA  ; TG(22:0/20:3(8Z,11Z,14Z)/24:0); Water

Summary:
A triglyceride (TG, triacylglycerol, TAG, or triacylglyceride) is an ester derived from glycerol and three fatty acids. Triglycerides are the main constituents of body fat in humans and other animals, as well as vegetable fat. They are also present in the blood to enable the bidirectional transference of adipose fat and blood glucose from the liver, and are a major component of human skin oils. (Wikipedia) De novo biosynthesis of triglycerides is also known as the phosphatidic acid pathway, and it is mainly associated with the liver and adipose tissue. All membrane-localized enzymes are coloured dark green in the image. First, dihydroxyacetone phosphate (or glycerone phosphate) from glycolysis is used by the cytosolic enzyme glycerol-3-phosphate dehydrogenase [NAD(+)] to synthesize sn-glycerol 3-phosphate. Second, the mitochondrial outer membrane enzyme glycerol-3-phosphate acyltransferase esterifies an acyl-group to the sn-1 position of sn-glycerol 3-phosphate to form 1-acyl-sn-glycerol 3-phosphate (lysophosphatidic acid or LPA). The next three steps are localized to the endoplasmic reticulum membrane. The enzyme 1-acyl-sn-glycerol-3-phosphate acyltransferase converts LPA into phosphatidic acid (1,2-diacyl-sn-glycerol 3-phosphate) by esterifying an acyl-group to the sn-2 position of the glycerol backbone. Next, magnesium-dependent phosphatidate phosphatase catalyzes the conversion of phosphatidic acid into diacylglycerol. Last, the enzyme diacylglycerol O-acyltransferase synthesizes triacylglycerol from diacylglycerol and a fatty acyl-CoA.